One subsystem of Model Exported from COBRA Toolbox (emilpaulitz/PCM), a genome-scale metabolic model of an organism or community that the file does not name: 4 reactions and 35 genes.

1. nicotinamide amidohydrolase, EC 3.5.1.19
   H2O, water + H+, proton + Nicotinamide => Ammonia + Nicotinate  (chloroplast)
   Genes: GRMZM2G022192_T01.CDS or GRMZM5G819320_T01.CDS or GRMZM2G022192_T03.CDS or GRMZM5G819320_T02.CDS or GRMZM2G022192_T02.CDS or GRMZM2G443495_T02.CDS or GRMZM2G053466_T07.CDS or GRMZM2G169087_T01.CDS or GRMZM2G117614_T01.CDS or GRMZM2G053466_T08.CDS or GRMZM2G117614_T04.CDS or GRMZM2G111309_T01.CDS or GRMZM2G053466_T04.CDS or GRMZM2G443495_T04.CDS or GRMZM2G443495_T05.CDS or GRMZM2G159542_T02.CDS or GRMZM2G117614_T03.CDS or GRMZM2G443495_T01.CDS or GRMZM2G053466_T03.CDS or GRMZM2G159542_T01.CDS or GRMZM2G053466_T01.CDS or GRMZM2G053466_T02.CDS or GRMZM2G103825_T01.CDS or GRMZM2G023023_T01.CDS or GRMZM2G053466_T06.CDS or GRMZM2G443495_T03.CDS or GRMZM2G117614_T02.CDS or GRMZM2G053466_T05.CDS
   Note: Evidence and GPR from Uniprot or BRENDA

2. 5-phospho-alpha-D-ribose 1-diphosphate:nicotinate ligase (ADP, diphosphate-forming), EC 6.3.4.21
   H2O, water + Adenosine 5-triphosphate + 5-Phosphoribosyl 1-pyrophosphate + Nicotinate => Adenosine 5-diphosphate + Orthophosphate + Diphosphate, Pyrophosphate + H+, proton + Nicotinic acid ribonucleotide  (chloroplast)
   Genes: Potri.007G045400 or Potri.005G139800
   Note: Evidence and GPR from Uniprot or BRENDA

3. ATP:nicotinamide-nucleotide adenylyltransferase, EC 2.7.7.1, 2.7.7.18
   Adenosine 5-triphosphate + H+, proton + Nicotinic acid ribonucleotide => Diphosphate, Pyrophosphate + Deamino-NAD+  (chloroplast)
   Genes: Potri.005G032300 or Potri.013G021900 or Potri.T047200
   Note: Evidence and GPR from Uniprot or BRENDA

4. deamido-NAD+:L-glutamine amido-ligase (AMP-forming), EC 6.3.5.1
   H2O, water + Adenosine 5-triphosphate + Glutamine + Deamino-NAD+ => NAD+ + Diphosphate, Pyrophosphate + Adenosine 5-monophosphate + Glutamate + H+, proton  (chloroplast)
   Genes: Potri.003G143700 or Potri.001G087400
   Note: Evidence and GPR from Uniprot or BRENDA

Subsystem: MetaCyc:NAD salvage pathway V (PNC V cycle)